One subsystem of Path2Models BMID000000140383, a genome-scale metabolic model of Pseudomonas syringae pv. tomato (strain DC3000): 2 reactions and 5 genes.
The model assigns no subsystems; reactions are grouped by the KEGG pathway of their KEGG reaction, so a group may be only a fragment of its pathway. Arrows are two-way because the pipeline did not curate directions.

1. L-tyrosine:2-oxoglutarate aminotransferase, EC 2.6.1.1, 2.6.1.5, 2.6.1.57, 2.6.1.9
   2-oxoglutarate + L-tyrosine zwitterion ⇌ 3-(4-hydroxyphenyl)pyruvate + L-glutamate  (intracellular)
   Genes: PSPTO_RS15115 or hisC or PSPTO_RS11220 or PSPTO_RS27585
   KEGG R00734

2. Prephenate:NAD+ oxidoreductase(decarboxylating), EC 1.3.1.12, 1.3.1.43, 1.3.1.52
   prephenate + NAD(+) ⇌ NADH(2-) + CO(2) + 3-(4-hydroxyphenyl)pyruvate  (intracellular)
   Genes: PSPTO_RS09115
   KEGG R01728

Genes: PSPTO_RS15115, hisC, PSPTO_RS11220, PSPTO_RS27585, PSPTO_RS09115

Subsystem: Novobiocin biosynthesis